Apolipoprotein A-I (gene APOA1, UniProt P02647, HMDBP01620, locus 11q23-q24); also called Apo-AI, ApoA-I, Apolipoprotein A-I(1-242), Apolipoprotein A1 (part 20 of 36)

Organism: Homo sapiens

Associated metabolites
TG(18:1(9Z)/18:4(6Z,9Z,12Z,15Z)/22:1(13Z)) (PMID 22576368); TG(18:1(9Z)/18:4(6Z,9Z,12Z,15Z)/24:1(15Z)) (PMID 22576368); TG(18:1(9Z)/18:4(6Z,9Z,12Z,15Z)/18:2(9Z,12Z)) (PMID 22576368); TG(18:1(9Z)/18:4(6Z,9Z,12Z,15Z)/18:3(6Z,9Z,12Z)) (PMID 22576368); TG(18:1(9Z)/18:4(6Z,9Z,12Z,15Z)/20:2n6) (PMID 22576368); TG(18:1(9Z)/18:4(6Z,9Z,12Z,15Z)/20:3n6) (PMID 22576368); TG(18:1(9Z)/18:4(6Z,9Z,12Z,15Z)/20:4(5Z,8Z,11Z,14Z)) (PMID 22576368); TG(18:1(9Z)/18:4(6Z,9Z,12Z,15Z)/22:2(13Z,16Z)) (PMID 22576368); TG(18:1(9Z)/18:4(6Z,9Z,12Z,15Z)/22:4(7Z,10Z,13Z,16Z)) (PMID 22576368); TG(18:1(9Z)/18:4(6Z,9Z,12Z,15Z)/22:5(4Z,7Z,10Z,13Z,16Z)) (PMID 22576368); TG(18:1(9Z)/18:4(6Z,9Z,12Z,15Z)/18:3(9Z,12Z,15Z)) (PMID 22576368); TG(18:1(9Z)/18:4(6Z,9Z,12Z,15Z)/18:4(6Z,9Z,12Z,15Z)) (PMID 22576368); TG(18:1(9Z)/18:4(6Z,9Z,12Z,15Z)/20:4(8Z,11Z,14Z,17Z)) (PMID 22576368); TG(18:1(9Z)/18:4(6Z,9Z,12Z,15Z)/20:5(5Z,8Z,11Z,14Z,17Z)) (PMID 22576368); TG(18:1(9Z)/18:4(6Z,9Z,12Z,15Z)/22:5(7Z,10Z,13Z,16Z,19Z)) (PMID 22576368); TG(18:1(9Z)/18:4(6Z,9Z,12Z,15Z)/22:6(4Z,7Z,10Z,13Z,16Z,19Z)) (PMID 22576368); TG(18:1(9Z)/18:4(6Z,9Z,12Z,15Z)/O-18:0) (PMID 22576368); TG(18:1(9Z)/20:4(8Z,11Z,14Z,17Z)/18:1(9Z)) (PMID 22576368); TG(18:1(9Z)/20:4(8Z,11Z,14Z,17Z)/20:1(11Z)) (PMID 22576368); TG(18:1(9Z)/20:4(8Z,11Z,14Z,17Z)/20:3(5Z,8Z,11Z)) (PMID 22576368); TG(18:1(9Z)/20:4(8Z,11Z,14Z,17Z)/22:1(13Z)) (PMID 22576368); TG(18:1(9Z)/20:4(8Z,11Z,14Z,17Z)/24:1(15Z)) (PMID 22576368); TG(18:1(9Z)/20:4(8Z,11Z,14Z,17Z)/18:2(9Z,12Z)) (PMID 22576368); TG(18:1(9Z)/20:4(8Z,11Z,14Z,17Z)/18:3(6Z,9Z,12Z)) (PMID 22576368); TG(18:1(9Z)/20:4(8Z,11Z,14Z,17Z)/20:2n6) (PMID 22576368); TG(18:1(9Z)/20:4(8Z,11Z,14Z,17Z)/20:3n6) (PMID 22576368); TG(18:1(9Z)/20:4(8Z,11Z,14Z,17Z)/20:4(5Z,8Z,11Z,14Z)) (PMID 22576368); TG(18:1(9Z)/20:4(8Z,11Z,14Z,17Z)/22:2(13Z,16Z)) (PMID 22576368); TG(18:1(9Z)/20:4(8Z,11Z,14Z,17Z)/22:4(7Z,10Z,13Z,16Z)) (PMID 22576368); TG(18:1(9Z)/20:4(8Z,11Z,14Z,17Z)/22:5(4Z,7Z,10Z,13Z,16Z)) (PMID 22576368); TG(18:1(9Z)/20:4(8Z,11Z,14Z,17Z)/18:3(9Z,12Z,15Z)) (PMID 22576368); TG(18:1(9Z)/20:4(8Z,11Z,14Z,17Z)/18:4(6Z,9Z,12Z,15Z)) (PMID 22576368); TG(18:1(9Z)/20:4(8Z,11Z,14Z,17Z)/20:4(8Z,11Z,14Z,17Z)) (PMID 22576368); TG(18:1(9Z)/20:4(8Z,11Z,14Z,17Z)/20:5(5Z,8Z,11Z,14Z,17Z)) (PMID 22576368); TG(18:1(9Z)/20:4(8Z,11Z,14Z,17Z)/22:5(7Z,10Z,13Z,16Z,19Z)) (PMID 22576368); TG(18:1(9Z)/20:4(8Z,11Z,14Z,17Z)/22:6(4Z,7Z,10Z,13Z,16Z,19Z)) (PMID 22576368); TG(18:1(9Z)/20:4(8Z,11Z,14Z,17Z)/O-18:0) (PMID 22576368); TG(18:1(9Z)/20:5(5Z,8Z,11Z,14Z,17Z)/18:1(9Z)) (PMID 22576368); TG(18:1(9Z)/20:5(5Z,8Z,11Z,14Z,17Z)/20:1(11Z)) (PMID 22576368); TG(18:1(9Z)/20:5(5Z,8Z,11Z,14Z,17Z)/20:3(5Z,8Z,11Z)) (PMID 22576368); TG(18:1(9Z)/20:5(5Z,8Z,11Z,14Z,17Z)/22:1(13Z)) (PMID 22576368); TG(18:1(9Z)/20:5(5Z,8Z,11Z,14Z,17Z)/24:1(15Z)) (PMID 22576368); TG(18:1(9Z)/20:5(5Z,8Z,11Z,14Z,17Z)/18:2(9Z,12Z)) (PMID 22576368); TG(18:1(9Z)/20:5(5Z,8Z,11Z,14Z,17Z)/18:3(6Z,9Z,12Z)) (PMID 22576368); TG(18:1(9Z)/20:5(5Z,8Z,11Z,14Z,17Z)/20:2n6) (PMID 22576368); TG(18:1(9Z)/20:5(5Z,8Z,11Z,14Z,17Z)/20:3n6) (PMID 22576368); TG(18:1(9Z)/20:5(5Z,8Z,11Z,14Z,17Z)/20:4(5Z,8Z,11Z,14Z)) (PMID 22576368); TG(18:1(9Z)/20:5(5Z,8Z,11Z,14Z,17Z)/22:2(13Z,16Z)) (PMID 22576368); TG(18:1(9Z)/20:5(5Z,8Z,11Z,14Z,17Z)/22:4(7Z,10Z,13Z,16Z)) (PMID 22576368); TG(18:1(9Z)/20:5(5Z,8Z,11Z,14Z,17Z)/22:5(4Z,7Z,10Z,13Z,16Z)) (PMID 22576368); TG(18:1(9Z)/20:5(5Z,8Z,11Z,14Z,17Z)/18:3(9Z,12Z,15Z)) (PMID 22576368); TG(18:1(9Z)/20:5(5Z,8Z,11Z,14Z,17Z)/18:4(6Z,9Z,12Z,15Z)) (PMID 22576368); TG(18:1(9Z)/20:5(5Z,8Z,11Z,14Z,17Z)/20:4(8Z,11Z,14Z,17Z)) (PMID 22576368); TG(18:1(9Z)/20:5(5Z,8Z,11Z,14Z,17Z)/20:5(5Z,8Z,11Z,14Z,17Z)) (PMID 22576368); TG(18:1(9Z)/20:5(5Z,8Z,11Z,14Z,17Z)/22:5(7Z,10Z,13Z,16Z,19Z)) (PMID 22576368); TG(18:1(9Z)/20:5(5Z,8Z,11Z,14Z,17Z)/22:6(4Z,7Z,10Z,13Z,16Z,19Z)) (PMID 22576368); TG(18:1(9Z)/20:5(5Z,8Z,11Z,14Z,17Z)/O-18:0) (PMID 22576368); TG(18:1(9Z)/22:5(7Z,10Z,13Z,16Z,19Z)/18:1(9Z)) (PMID 22576368); TG(18:1(9Z)/22:5(7Z,10Z,13Z,16Z,19Z)/20:1(11Z)) (PMID 22576368); TG(18:1(9Z)/22:5(7Z,10Z,13Z,16Z,19Z)/20:3(5Z,8Z,11Z)) (PMID 22576368); TG(18:1(9Z)/22:5(7Z,10Z,13Z,16Z,19Z)/22:1(13Z)) (PMID 22576368); TG(18:1(9Z)/22:5(7Z,10Z,13Z,16Z,19Z)/24:1(15Z)) (PMID 22576368); TG(18:1(9Z)/22:5(7Z,10Z,13Z,16Z,19Z)/18:2(9Z,12Z)) (PMID 22576368); TG(18:1(9Z)/22:5(7Z,10Z,13Z,16Z,19Z)/18:3(6Z,9Z,12Z)) (PMID 22576368); TG(18:1(9Z)/22:5(7Z,10Z,13Z,16Z,19Z)/20:2n6) (PMID 22576368); TG(18:1(9Z)/22:5(7Z,10Z,13Z,16Z,19Z)/20:3n6) (PMID 22576368); TG(18:1(9Z)/22:5(7Z,10Z,13Z,16Z,19Z)/20:4(5Z,8Z,11Z,14Z)) (PMID 22576368); TG(18:1(9Z)/22:5(7Z,10Z,13Z,16Z,19Z)/22:2(13Z,16Z)) (PMID 22576368); TG(18:1(9Z)/22:5(7Z,10Z,13Z,16Z,19Z)/22:4(7Z,10Z,13Z,16Z)) (PMID 22576368); TG(18:1(9Z)/22:5(7Z,10Z,13Z,16Z,19Z)/22:5(4Z,7Z,10Z,13Z,16Z)) (PMID 22576368); TG(18:1(9Z)/22:5(7Z,10Z,13Z,16Z,19Z)/18:3(9Z,12Z,15Z)) (PMID 22576368); TG(18:1(9Z)/22:5(7Z,10Z,13Z,16Z,19Z)/18:4(6Z,9Z,12Z,15Z)) (PMID 22576368); TG(18:1(9Z)/22:5(7Z,10Z,13Z,16Z,19Z)/20:4(8Z,11Z,14Z,17Z)) (PMID 22576368); TG(18:1(9Z)/22:5(7Z,10Z,13Z,16Z,19Z)/20:5(5Z,8Z,11Z,14Z,17Z)) (PMID 22576368); TG(18:1(9Z)/22:5(7Z,10Z,13Z,16Z,19Z)/22:5(7Z,10Z,13Z,16Z,19Z)) (PMID 22576368); TG(18:1(9Z)/22:5(7Z,10Z,13Z,16Z,19Z)/22:6(4Z,7Z,10Z,13Z,16Z,19Z)) (PMID 22576368); TG(18:1(9Z)/22:5(7Z,10Z,13Z,16Z,19Z)/O-18:0) (PMID 22576368); TG(18:1(9Z)/22:6(4Z,7Z,10Z,13Z,16Z,19Z)/18:1(9Z)) (PMID 22576368); TG(18:1(9Z)/22:6(4Z,7Z,10Z,13Z,16Z,19Z)/20:1(11Z)) (PMID 22576368); TG(18:1(9Z)/22:6(4Z,7Z,10Z,13Z,16Z,19Z)/20:3(5Z,8Z,11Z)) (PMID 22576368); TG(18:1(9Z)/22:6(4Z,7Z,10Z,13Z,16Z,19Z)/22:1(13Z)) (PMID 22576368); TG(18:1(9Z)/22:6(4Z,7Z,10Z,13Z,16Z,19Z)/24:1(15Z)) (PMID 22576368); TG(18:1(9Z)/22:6(4Z,7Z,10Z,13Z,16Z,19Z)/18:2(9Z,12Z)) (PMID 22576368); TG(18:1(9Z)/22:6(4Z,7Z,10Z,13Z,16Z,19Z)/18:3(6Z,9Z,12Z)) (PMID 22576368); TG(18:1(9Z)/22:6(4Z,7Z,10Z,13Z,16Z,19Z)/20:2n6) (PMID 22576368); TG(18:1(9Z)/22:6(4Z,7Z,10Z,13Z,16Z,19Z)/20:3n6) (PMID 22576368); TG(18:1(9Z)/22:6(4Z,7Z,10Z,13Z,16Z,19Z)/20:4(5Z,8Z,11Z,14Z)) (PMID 22576368); TG(18:1(9Z)/22:6(4Z,7Z,10Z,13Z,16Z,19Z)/22:2(13Z,16Z)) (PMID 22576368); TG(18:1(9Z)/22:6(4Z,7Z,10Z,13Z,16Z,19Z)/22:4(7Z,10Z,13Z,16Z)) (PMID 22576368); TG(18:1(9Z)/22:6(4Z,7Z,10Z,13Z,16Z,19Z)/22:5(4Z,7Z,10Z,13Z,16Z)) (PMID 22576368); TG(18:1(9Z)/22:6(4Z,7Z,10Z,13Z,16Z,19Z)/18:3(9Z,12Z,15Z)) (PMID 22576368); TG(18:1(9Z)/22:6(4Z,7Z,10Z,13Z,16Z,19Z)/18:4(6Z,9Z,12Z,15Z)) (PMID 22576368); TG(18:1(9Z)/22:6(4Z,7Z,10Z,13Z,16Z,19Z)/20:4(8Z,11Z,14Z,17Z)) (PMID 22576368); TG(18:1(9Z)/22:6(4Z,7Z,10Z,13Z,16Z,19Z)/20:5(5Z,8Z,11Z,14Z,17Z)) (PMID 22576368); TG(18:1(9Z)/22:6(4Z,7Z,10Z,13Z,16Z,19Z)/22:5(7Z,10Z,13Z,16Z,19Z)) (PMID 22576368); TG(18:1(9Z)/22:6(4Z,7Z,10Z,13Z,16Z,19Z)/22:6(4Z,7Z,10Z,13Z,16Z,19Z)) (PMID 22576368); TG(18:1(9Z)/22:6(4Z,7Z,10Z,13Z,16Z,19Z)/O-18:0) (PMID 22576368); TG(18:1(9Z)/O-18:0/18:1(9Z)) (PMID 22576368); TG(18:1(9Z)/O-18:0/20:1(11Z)) (PMID 22576368); TG(18:1(9Z)/O-18:0/20:3(5Z,8Z,11Z)) (PMID 22576368); TG(18:1(9Z)/O-18:0/22:1(13Z)) (PMID 22576368); TG(18:1(9Z)/O-18:0/24:1(15Z)) (PMID 22576368); TG(18:1(9Z)/O-18:0/18:2(9Z,12Z)) (PMID 22576368); TG(18:1(9Z)/O-18:0/18:3(6Z,9Z,12Z)) (PMID 22576368); TG(18:1(9Z)/O-18:0/20:2n6) (PMID 22576368); TG(18:1(9Z)/O-18:0/20:3n6) (PMID 22576368); TG(18:1(9Z)/O-18:0/20:4(5Z,8Z,11Z,14Z)) (PMID 22576368); TG(18:1(9Z)/O-18:0/22:2(13Z,16Z)) (PMID 22576368); TG(18:1(9Z)/O-18:0/22:4(7Z,10Z,13Z,16Z)) (PMID 22576368); TG(18:1(9Z)/O-18:0/22:5(4Z,7Z,10Z,13Z,16Z)) (PMID 22576368); TG(18:1(9Z)/O-18:0/18:3(9Z,12Z,15Z)) (PMID 22576368); TG(18:1(9Z)/O-18:0/18:4(6Z,9Z,12Z,15Z)) (PMID 22576368); TG(18:1(9Z)/O-18:0/20:4(8Z,11Z,14Z,17Z)) (PMID 22576368); TG(18:1(9Z)/O-18:0/20:5(5Z,8Z,11Z,14Z,17Z)) (PMID 22576368); TG(18:1(9Z)/O-18:0/22:5(7Z,10Z,13Z,16Z,19Z)) (PMID 22576368); TG(18:1(9Z)/O-18:0/22:6(4Z,7Z,10Z,13Z,16Z,19Z)) (PMID 22576368); TG(20:1(11Z)/14:0/20:1(11Z)) (PMID 22576368); TG(20:1(11Z)/14:0/20:3(5Z,8Z,11Z)) (PMID 22576368); TG(20:1(11Z)/14:0/22:1(13Z)) (PMID 22576368); TG(20:1(11Z)/14:0/24:1(15Z)) (PMID 22576368); TG(20:1(11Z)/14:0/18:2(9Z,12Z)) (PMID 22576368); TG(20:1(11Z)/14:0/18:3(6Z,9Z,12Z)) (PMID 22576368); TG(20:1(11Z)/14:0/20:2n6) (PMID 22576368); TG(20:1(11Z)/14:0/20:3n6) (PMID 22576368); TG(20:1(11Z)/14:0/20:4(5Z,8Z,11Z,14Z)) (PMID 22576368); TG(20:1(11Z)/14:0/22:2(13Z,16Z)) (PMID 22576368); TG(20:1(11Z)/14:0/22:4(7Z,10Z,13Z,16Z)) (PMID 22576368); TG(20:1(11Z)/14:0/22:5(4Z,7Z,10Z,13Z,16Z)) (PMID 22576368); TG(20:1(11Z)/14:0/18:3(9Z,12Z,15Z)) (PMID 22576368); TG(20:1(11Z)/14:0/18:4(6Z,9Z,12Z,15Z)) (PMID 22576368); TG(20:1(11Z)/14:0/20:4(8Z,11Z,14Z,17Z)) (PMID 22576368); TG(20:1(11Z)/14:0/20:5(5Z,8Z,11Z,14Z,17Z)) (PMID 22576368); TG(20:1(11Z)/14:0/22:5(7Z,10Z,13Z,16Z,19Z)) (PMID 22576368); TG(20:1(11Z)/14:0/22:6(4Z,7Z,10Z,13Z,16Z,19Z)) (PMID 22576368); TG(20:1(11Z)/14:0/O-18:0) (PMID 22576368); TG(20:1(11Z)/15:0/20:1(11Z)) (PMID 22576368); TG(20:1(11Z)/15:0/20:3(5Z,8Z,11Z)) (PMID 22576368); TG(20:1(11Z)/15:0/22:1(13Z)) (PMID 22576368); TG(20:1(11Z)/15:0/24:1(15Z)) (PMID 22576368); TG(20:1(11Z)/15:0/18:2(9Z,12Z)) (PMID 22576368); TG(20:1(11Z)/15:0/18:3(6Z,9Z,12Z)) (PMID 22576368); TG(20:1(11Z)/15:0/20:2n6) (PMID 22576368); TG(20:1(11Z)/15:0/20:3n6) (PMID 22576368); TG(20:1(11Z)/15:0/20:4(5Z,8Z,11Z,14Z)) (PMID 22576368); TG(20:1(11Z)/15:0/22:2(13Z,16Z)) (PMID 22576368); TG(20:1(11Z)/15:0/22:4(7Z,10Z,13Z,16Z)) (PMID 22576368); TG(20:1(11Z)/15:0/22:5(4Z,7Z,10Z,13Z,16Z)) (PMID 22576368); TG(20:1(11Z)/15:0/18:3(9Z,12Z,15Z)) (PMID 22576368); TG(20:1(11Z)/15:0/18:4(6Z,9Z,12Z,15Z)) (PMID 22576368); TG(20:1(11Z)/15:0/20:4(8Z,11Z,14Z,17Z)) (PMID 22576368); TG(20:1(11Z)/15:0/20:5(5Z,8Z,11Z,14Z,17Z)) (PMID 22576368); TG(20:1(11Z)/15:0/22:5(7Z,10Z,13Z,16Z,19Z)) (PMID 22576368); TG(20:1(11Z)/15:0/22:6(4Z,7Z,10Z,13Z,16Z,19Z)) (PMID 22576368); TG(20:1(11Z)/15:0/O-18:0) (PMID 22576368); TG(20:1(11Z)/16:0/20:1(11Z)) (PMID 22576368); TG(20:1(11Z)/16:0/20:3(5Z,8Z,11Z)) (PMID 22576368); TG(20:1(11Z)/16:0/22:1(13Z)) (PMID 22576368); TG(20:1(11Z)/16:0/24:1(15Z)) (PMID 22576368); TG(20:1(11Z)/16:0/18:2(9Z,12Z)) (PMID 22576368); TG(20:1(11Z)/16:0/18:3(6Z,9Z,12Z)) (PMID 22576368); TG(20:1(11Z)/16:0/20:2n6) (PMID 22576368); TG(20:1(11Z)/16:0/20:3n6) (PMID 22576368); TG(20:1(11Z)/16:0/20:4(5Z,8Z,11Z,14Z)) (PMID 22576368); TG(20:1(11Z)/16:0/22:2(13Z,16Z)) (PMID 22576368); TG(20:1(11Z)/16:0/22:4(7Z,10Z,13Z,16Z)) (PMID 22576368); TG(20:1(11Z)/16:0/22:5(4Z,7Z,10Z,13Z,16Z)) (PMID 22576368); TG(20:1(11Z)/16:0/18:3(9Z,12Z,15Z)) (PMID 22576368); TG(20:1(11Z)/16:0/18:4(6Z,9Z,12Z,15Z)) (PMID 22576368); TG(20:1(11Z)/16:0/20:4(8Z,11Z,14Z,17Z)) (PMID 22576368); TG(20:1(11Z)/16:0/20:5(5Z,8Z,11Z,14Z,17Z)) (PMID 22576368); TG(20:1(11Z)/16:0/22:5(7Z,10Z,13Z,16Z,19Z)) (PMID 22576368); TG(20:1(11Z)/16:0/22:6(4Z,7Z,10Z,13Z,16Z,19Z)) (PMID 22576368); TG(20:1(11Z)/16:0/O-18:0) (PMID 22576368); TG(20:1(11Z)/18:0/20:1(11Z)) (PMID 22576368); TG(20:1(11Z)/18:0/20:3(5Z,8Z,11Z)) (PMID 22576368); TG(20:1(11Z)/18:0/22:1(13Z)) (PMID 22576368); TG(20:1(11Z)/18:0/24:1(15Z)) (PMID 22576368); TG(20:1(11Z)/18:0/18:2(9Z,12Z)) (PMID 22576368); TG(20:1(11Z)/18:0/18:3(6Z,9Z,12Z)) (PMID 22576368); TG(20:1(11Z)/18:0/20:2n6) (PMID 22576368); TG(20:1(11Z)/18:0/20:3n6) (PMID 22576368); TG(20:1(11Z)/18:0/20:4(5Z,8Z,11Z,14Z)) (PMID 22576368); TG(20:1(11Z)/18:0/22:2(13Z,16Z)) (PMID 22576368); TG(20:1(11Z)/18:0/22:4(7Z,10Z,13Z,16Z)) (PMID 22576368); TG(20:1(11Z)/18:0/22:5(4Z,7Z,10Z,13Z,16Z)) (PMID 22576368); TG(20:1(11Z)/18:0/18:3(9Z,12Z,15Z)) (PMID 22576368); TG(20:1(11Z)/18:0/18:4(6Z,9Z,12Z,15Z)) (PMID 22576368); TG(20:1(11Z)/18:0/20:4(8Z,11Z,14Z,17Z)) (PMID 22576368); TG(20:1(11Z)/18:0/20:5(5Z,8Z,11Z,14Z,17Z)) (PMID 22576368); TG(20:1(11Z)/18:0/22:5(7Z,10Z,13Z,16Z,19Z)) (PMID 22576368); TG(20:1(11Z)/18:0/22:6(4Z,7Z,10Z,13Z,16Z,19Z)) (PMID 22576368); TG(20:1(11Z)/18:0/O-18:0) (PMID 22576368); TG(20:1(11Z)/20:0/20:1(11Z)) (PMID 22576368); TG(20:1(11Z)/20:0/20:3(5Z,8Z,11Z)) (PMID 22576368); TG(20:1(11Z)/20:0/22:1(13Z)) (PMID 22576368); TG(20:1(11Z)/20:0/24:1(15Z)) (PMID 22576368); TG(20:1(11Z)/20:0/18:2(9Z,12Z)) (PMID 22576368); TG(20:1(11Z)/20:0/18:3(6Z,9Z,12Z)) (PMID 22576368); TG(20:1(11Z)/20:0/20:2n6) (PMID 22576368); TG(20:1(11Z)/20:0/20:3n6) (PMID 22576368); TG(20:1(11Z)/20:0/20:4(5Z,8Z,11Z,14Z)) (PMID 22576368); TG(20:1(11Z)/20:0/22:2(13Z,16Z)) (PMID 22576368); TG(20:1(11Z)/20:0/22:4(7Z,10Z,13Z,16Z)) (PMID 22576368); TG(20:1(11Z)/20:0/22:5(4Z,7Z,10Z,13Z,16Z)) (PMID 22576368); TG(20:1(11Z)/20:0/18:3(9Z,12Z,15Z)) (PMID 22576368); TG(20:1(11Z)/20:0/18:4(6Z,9Z,12Z,15Z)) (PMID 22576368); TG(20:1(11Z)/20:0/20:4(8Z,11Z,14Z,17Z)) (PMID 22576368); TG(20:1(11Z)/20:0/20:5(5Z,8Z,11Z,14Z,17Z)) (PMID 22576368); TG(20:1(11Z)/20:0/22:5(7Z,10Z,13Z,16Z,19Z)) (PMID 22576368); TG(20:1(11Z)/20:0/22:6(4Z,7Z,10Z,13Z,16Z,19Z)) (PMID 22576368); TG(20:1(11Z)/20:0/O-18:0) (PMID 22576368); TG(20:1(11Z)/22:0/20:1(11Z)) (PMID 22576368); TG(20:1(11Z)/22:0/20:3(5Z,8Z,11Z)) (PMID 22576368); TG(20:1(11Z)/22:0/22:1(13Z)) (PMID 22576368); TG(20:1(11Z)/22:0/24:1(15Z)) (PMID 22576368); TG(20:1(11Z)/22:0/18:2(9Z,12Z)) (PMID 22576368); TG(20:1(11Z)/22:0/18:3(6Z,9Z,12Z)) (PMID 22576368); TG(20:1(11Z)/22:0/20:2n6) (PMID 22576368); TG(20:1(11Z)/22:0/20:3n6) (PMID 22576368); TG(20:1(11Z)/22:0/20:4(5Z,8Z,11Z,14Z)) (PMID 22576368); TG(20:1(11Z)/22:0/22:2(13Z,16Z)) (PMID 22576368); TG(20:1(11Z)/22:0/22:4(7Z,10Z,13Z,16Z)) (PMID 22576368); TG(20:1(11Z)/22:0/22:5(4Z,7Z,10Z,13Z,16Z)) (PMID 22576368); TG(20:1(11Z)/22:0/18:3(9Z,12Z,15Z)) (PMID 22576368); TG(20:1(11Z)/22:0/18:4(6Z,9Z,12Z,15Z)) (PMID 22576368); TG(20:1(11Z)/22:0/20:4(8Z,11Z,14Z,17Z)) (PMID 22576368); TG(20:1(11Z)/22:0/20:5(5Z,8Z,11Z,14Z,17Z)) (PMID 22576368); TG(20:1(11Z)/22:0/22:5(7Z,10Z,13Z,16Z,19Z)) (PMID 22576368); TG(20:1(11Z)/22:0/22:6(4Z,7Z,10Z,13Z,16Z,19Z)) (PMID 22576368); TG(20:1(11Z)/22:0/O-18:0) (PMID 22576368); TG(20:1(11Z)/24:0/20:1(11Z)) (PMID 22576368); TG(20:1(11Z)/24:0/20:3(5Z,8Z,11Z)) (PMID 22576368); TG(20:1(11Z)/24:0/22:1(13Z)) (PMID 22576368); TG(20:1(11Z)/24:0/24:1(15Z)) (PMID 22576368); TG(20:1(11Z)/24:0/18:2(9Z,12Z)) (PMID 22576368); TG(20:1(11Z)/24:0/18:3(6Z,9Z,12Z)) (PMID 22576368); TG(20:1(11Z)/24:0/20:2n6) (PMID 22576368); TG(20:1(11Z)/24:0/20:3n6) (PMID 22576368); TG(20:1(11Z)/24:0/20:4(5Z,8Z,11Z,14Z)) (PMID 22576368); TG(20:1(11Z)/24:0/22:2(13Z,16Z)) (PMID 22576368); TG(20:1(11Z)/24:0/22:4(7Z,10Z,13Z,16Z)) (PMID 22576368); TG(20:1(11Z)/24:0/22:5(4Z,7Z,10Z,13Z,16Z)) (PMID 22576368); TG(20:1(11Z)/24:0/18:3(9Z,12Z,15Z)) (PMID 22576368); TG(20:1(11Z)/24:0/18:4(6Z,9Z,12Z,15Z)) (PMID 22576368); TG(20:1(11Z)/24:0/20:4(8Z,11Z,14Z,17Z)) (PMID 22576368); TG(20:1(11Z)/24:0/20:5(5Z,8Z,11Z,14Z,17Z)) (PMID 22576368); TG(20:1(11Z)/24:0/22:5(7Z,10Z,13Z,16Z,19Z)) (PMID 22576368); TG(20:1(11Z)/24:0/22:6(4Z,7Z,10Z,13Z,16Z,19Z)) (PMID 22576368); TG(20:1(11Z)/24:0/O-18:0) (PMID 22576368); TG(20:1(11Z)/14:1(9Z)/20:1(11Z)) (PMID 22576368); TG(20:1(11Z)/14:1(9Z)/20:3(5Z,8Z,11Z)) (PMID 22576368); TG(20:1(11Z)/14:1(9Z)/22:1(13Z)) (PMID 22576368); TG(20:1(11Z)/14:1(9Z)/24:1(15Z)) (PMID 22576368); TG(20:1(11Z)/14:1(9Z)/18:2(9Z,12Z)) (PMID 22576368); TG(20:1(11Z)/14:1(9Z)/18:3(6Z,9Z,12Z)) (PMID 22576368); TG(20:1(11Z)/14:1(9Z)/20:2n6) (PMID 22576368); TG(20:1(11Z)/14:1(9Z)/20:3n6) (PMID 22576368); TG(20:1(11Z)/14:1(9Z)/20:4(5Z,8Z,11Z,14Z)) (PMID 22576368); TG(20:1(11Z)/14:1(9Z)/22:2(13Z,16Z)) (PMID 22576368); TG(20:1(11Z)/14:1(9Z)/22:4(7Z,10Z,13Z,16Z)) (PMID 22576368); TG(20:1(11Z)/14:1(9Z)/22:5(4Z,7Z,10Z,13Z,16Z)) (PMID 22576368); TG(20:1(11Z)/14:1(9Z)/18:3(9Z,12Z,15Z)) (PMID 22576368); TG(20:1(11Z)/14:1(9Z)/18:4(6Z,9Z,12Z,15Z)) (PMID 22576368); TG(20:1(11Z)/14:1(9Z)/20:4(8Z,11Z,14Z,17Z)) (PMID 22576368); TG(20:1(11Z)/14:1(9Z)/20:5(5Z,8Z,11Z,14Z,17Z)) (PMID 22576368); TG(20:1(11Z)/14:1(9Z)/22:5(7Z,10Z,13Z,16Z,19Z)) (PMID 22576368); TG(20:1(11Z)/14:1(9Z)/22:6(4Z,7Z,10Z,13Z,16Z,19Z)) (PMID 22576368); TG(20:1(11Z)/14:1(9Z)/O-18:0) (PMID 22576368); TG(20:1(11Z)/16:1(9Z)/20:1(11Z)) (PMID 22576368); TG(20:1(11Z)/16:1(9Z)/20:3(5Z,8Z,11Z)) (PMID 22576368); TG(20:1(11Z)/16:1(9Z)/22:1(13Z)) (PMID 22576368); TG(20:1(11Z)/16:1(9Z)/24:1(15Z)) (PMID 22576368); TG(20:1(11Z)/16:1(9Z)/18:2(9Z,12Z)) (PMID 22576368); TG(20:1(11Z)/16:1(9Z)/18:3(6Z,9Z,12Z)) (PMID 22576368); TG(20:1(11Z)/16:1(9Z)/20:2n6) (PMID 22576368); TG(20:1(11Z)/16:1(9Z)/20:3n6) (PMID 22576368); TG(20:1(11Z)/16:1(9Z)/20:4(5Z,8Z,11Z,14Z)) (PMID 22576368); TG(20:1(11Z)/16:1(9Z)/22:2(13Z,16Z)) (PMID 22576368); TG(20:1(11Z)/16:1(9Z)/22:4(7Z,10Z,13Z,16Z)) (PMID 22576368); TG(20:1(11Z)/16:1(9Z)/22:5(4Z,7Z,10Z,13Z,16Z)) (PMID 22576368); TG(20:1(11Z)/16:1(9Z)/18:3(9Z,12Z,15Z)) (PMID 22576368); TG(20:1(11Z)/16:1(9Z)/18:4(6Z,9Z,12Z,15Z)) (PMID 22576368); TG(20:1(11Z)/16:1(9Z)/20:4(8Z,11Z,14Z,17Z)) (PMID 22576368); TG(20:1(11Z)/16:1(9Z)/20:5(5Z,8Z,11Z,14Z,17Z)) (PMID 22576368); TG(20:1(11Z)/16:1(9Z)/22:5(7Z,10Z,13Z,16Z,19Z)) (PMID 22576368); TG(20:1(11Z)/16:1(9Z)/22:6(4Z,7Z,10Z,13Z,16Z,19Z)) (PMID 22576368); TG(20:1(11Z)/16:1(9Z)/O-18:0) (PMID 22576368); TG(20:1(11Z)/18:1(11Z)/20:1(11Z)) (PMID 22576368); TG(20:1(11Z)/18:1(11Z)/20:3(5Z,8Z,11Z)) (PMID 22576368); TG(20:1(11Z)/18:1(11Z)/22:1(13Z)) (PMID 22576368); TG(20:1(11Z)/18:1(11Z)/24:1(15Z)) (PMID 22576368); TG(20:1(11Z)/18:1(11Z)/18:2(9Z,12Z)) (PMID 22576368); TG(20:1(11Z)/18:1(11Z)/18:3(6Z,9Z,12Z)) (PMID 22576368); TG(20:1(11Z)/18:1(11Z)/20:2n6) (PMID 22576368); TG(20:1(11Z)/18:1(11Z)/20:3n6) (PMID 22576368); TG(20:1(11Z)/18:1(11Z)/20:4(5Z,8Z,11Z,14Z)) (PMID 22576368); TG(20:1(11Z)/18:1(11Z)/22:2(13Z,16Z)) (PMID 22576368); TG(20:1(11Z)/18:1(11Z)/22:4(7Z,10Z,13Z,16Z)) (PMID 22576368); TG(20:1(11Z)/18:1(11Z)/22:5(4Z,7Z,10Z,13Z,16Z)) (PMID 22576368); TG(20:1(11Z)/18:1(11Z)/18:3(9Z,12Z,15Z)) (PMID 22576368); TG(20:1(11Z)/18:1(11Z)/18:4(6Z,9Z,12Z,15Z)) (PMID 22576368); TG(20:1(11Z)/18:1(11Z)/20:4(8Z,11Z,14Z,17Z)) (PMID 22576368); TG(20:1(11Z)/18:1(11Z)/20:5(5Z,8Z,11Z,14Z,17Z)) (PMID 22576368); TG(20:1(11Z)/18:1(11Z)/22:5(7Z,10Z,13Z,16Z,19Z)) (PMID 22576368); TG(20:1(11Z)/18:1(11Z)/22:6(4Z,7Z,10Z,13Z,16Z,19Z)) (PMID 22576368); TG(20:1(11Z)/18:1(11Z)/O-18:0) (PMID 22576368); TG(20:1(11Z)/18:1(9Z)/20:1(11Z)) (PMID 22576368); TG(20:1(11Z)/18:1(9Z)/20:3(5Z,8Z,11Z)) (PMID 22576368); TG(20:1(11Z)/18:1(9Z)/22:1(13Z)) (PMID 22576368); TG(20:1(11Z)/18:1(9Z)/24:1(15Z)) (PMID 22576368); TG(20:1(11Z)/18:1(9Z)/18:2(9Z,12Z)) (PMID 22576368); TG(20:1(11Z)/18:1(9Z)/18:3(6Z,9Z,12Z)) (PMID 22576368); TG(20:1(11Z)/18:1(9Z)/20:2n6) (PMID 22576368); TG(20:1(11Z)/18:1(9Z)/20:3n6) (PMID 22576368); TG(20:1(11Z)/18:1(9Z)/20:4(5Z,8Z,11Z,14Z)) (PMID 22576368); TG(20:1(11Z)/18:1(9Z)/22:2(13Z,16Z)) (PMID 22576368); TG(20:1(11Z)/18:1(9Z)/22:4(7Z,10Z,13Z,16Z)) (PMID 22576368); TG(20:1(11Z)/18:1(9Z)/22:5(4Z,7Z,10Z,13Z,16Z)) (PMID 22576368); TG(20:1(11Z)/18:1(9Z)/18:3(9Z,12Z,15Z)) (PMID 22576368); TG(20:1(11Z)/18:1(9Z)/18:4(6Z,9Z,12Z,15Z)) (PMID 22576368); TG(20:1(11Z)/18:1(9Z)/20:4(8Z,11Z,14Z,17Z)) (PMID 22576368); TG(20:1(11Z)/18:1(9Z)/20:5(5Z,8Z,11Z,14Z,17Z)) (PMID 22576368); TG(20:1(11Z)/18:1(9Z)/22:5(7Z,10Z,13Z,16Z,19Z)) (PMID 22576368); TG(20:1(11Z)/18:1(9Z)/22:6(4Z,7Z,10Z,13Z,16Z,19Z)) (PMID 22576368); TG(20:1(11Z)/18:1(9Z)/O-18:0) (PMID 22576368); TG(20:1(11Z)/20:1(11Z)/20:1(11Z)) (PMID 22576368); TG(20:1(11Z)/20:1(11Z)/20:3(5Z,8Z,11Z)) (PMID 22576368); TG(20:1(11Z)/20:1(11Z)/22:1(13Z)) (PMID 22576368); TG(20:1(11Z)/20:1(11Z)/24:1(15Z)) (PMID 22576368); TG(20:1(11Z)/20:1(11Z)/18:2(9Z,12Z)) (PMID 22576368); TG(20:1(11Z)/20:1(11Z)/18:3(6Z,9Z,12Z)) (PMID 22576368); TG(20:1(11Z)/20:1(11Z)/20:2n6) (PMID 22576368); TG(20:1(11Z)/20:1(11Z)/20:3n6) (PMID 22576368); TG(20:1(11Z)/20:1(11Z)/22:2(13Z,16Z)) (PMID 22576368); TG(20:1(11Z)/20:1(11Z)/22:4(7Z,10Z,13Z,16Z)) (PMID 22576368); TG(20:1(11Z)/20:1(11Z)/22:5(4Z,7Z,10Z,13Z,16Z)) (PMID 22576368); TG(20:1(11Z)/20:1(11Z)/18:3(9Z,12Z,15Z)) (PMID 22576368); TG(20:1(11Z)/20:1(11Z)/18:4(6Z,9Z,12Z,15Z)) (PMID 22576368); TG(20:1(11Z)/20:1(11Z)/20:4(8Z,11Z,14Z,17Z)) (PMID 22576368); TG(20:1(11Z)/20:1(11Z)/20:5(5Z,8Z,11Z,14Z,17Z)) (PMID 22576368); TG(20:1(11Z)/20:1(11Z)/22:5(7Z,10Z,13Z,16Z,19Z)) (PMID 22576368); TG(20:1(11Z)/20:1(11Z)/22:6(4Z,7Z,10Z,13Z,16Z,19Z)) (PMID 22576368); TG(20:1(11Z)/20:1(11Z)/O-18:0) (PMID 22576368); TG(20:1(11Z)/20:3(5Z,8Z,11Z)/20:1(11Z)) (PMID 22576368); TG(20:1(11Z)/20:3(5Z,8Z,11Z)/20:3(5Z,8Z,11Z)) (PMID 22576368); TG(20:1(11Z)/20:3(5Z,8Z,11Z)/22:1(13Z)) (PMID 22576368); TG(20:1(11Z)/20:3(5Z,8Z,11Z)/24:1(15Z)) (PMID 22576368); TG(20:1(11Z)/20:3(5Z,8Z,11Z)/18:2(9Z,12Z)) (PMID 22576368); TG(20:1(11Z)/20:3(5Z,8Z,11Z)/18:3(6Z,9Z,12Z)) (PMID 22576368); TG(20:1(11Z)/20:3(5Z,8Z,11Z)/20:2n6) (PMID 22576368); TG(20:1(11Z)/20:3(5Z,8Z,11Z)/20:3n6) (PMID 22576368); TG(20:1(11Z)/20:3(5Z,8Z,11Z)/20:4(5Z,8Z,11Z,14Z)) (PMID 22576368); TG(20:1(11Z)/20:3(5Z,8Z,11Z)/22:2(13Z,16Z)) (PMID 22576368); TG(20:1(11Z)/20:3(5Z,8Z,11Z)/22:4(7Z,10Z,13Z,16Z)) (PMID 22576368); TG(20:1(11Z)/20:3(5Z,8Z,11Z)/22:5(4Z,7Z,10Z,13Z,16Z)) (PMID 22576368); TG(20:1(11Z)/20:3(5Z,8Z,11Z)/18:3(9Z,12Z,15Z)) (PMID 22576368); TG(20:1(11Z)/20:3(5Z,8Z,11Z)/18:4(6Z,9Z,12Z,15Z)) (PMID 22576368); TG(20:1(11Z)/20:3(5Z,8Z,11Z)/20:4(8Z,11Z,14Z,17Z)) (PMID 22576368); TG(20:1(11Z)/20:3(5Z,8Z,11Z)/20:5(5Z,8Z,11Z,14Z,17Z)) (PMID 22576368); TG(20:1(11Z)/20:3(5Z,8Z,11Z)/22:5(7Z,10Z,13Z,16Z,19Z)) (PMID 22576368); TG(20:1(11Z)/20:3(5Z,8Z,11Z)/22:6(4Z,7Z,10Z,13Z,16Z,19Z)) (PMID 22576368); TG(20:1(11Z)/20:3(5Z,8Z,11Z)/O-18:0) (PMID 22576368); TG(20:1(11Z)/22:1(13Z)/20:1(11Z)) (PMID 22576368); TG(20:1(11Z)/22:1(13Z)/20:3(5Z,8Z,11Z)) (PMID 22576368); TG(20:1(11Z)/22:1(13Z)/22:1(13Z)) (PMID 22576368); TG(20:1(11Z)/22:1(13Z)/24:1(15Z)) (PMID 22576368); TG(20:1(11Z)/22:1(13Z)/18:2(9Z,12Z)) (PMID 22576368); TG(20:1(11Z)/22:1(13Z)/18:3(6Z,9Z,12Z)) (PMID 22576368); TG(20:1(11Z)/22:1(13Z)/20:2n6) (PMID 22576368); TG(20:1(11Z)/22:1(13Z)/20:3n6) (PMID 22576368); TG(20:1(11Z)/22:1(13Z)/20:4(5Z,8Z,11Z,14Z)) (PMID 22576368); TG(20:1(11Z)/22:1(13Z)/22:2(13Z,16Z)) (PMID 22576368); TG(20:1(11Z)/22:1(13Z)/22:4(7Z,10Z,13Z,16Z)) (PMID 22576368); TG(20:1(11Z)/22:1(13Z)/22:5(4Z,7Z,10Z,13Z,16Z)) (PMID 22576368); TG(20:1(11Z)/22:1(13Z)/18:3(9Z,12Z,15Z)) (PMID 22576368); TG(20:1(11Z)/22:1(13Z)/18:4(6Z,9Z,12Z,15Z)) (PMID 22576368); TG(20:1(11Z)/22:1(13Z)/20:4(8Z,11Z,14Z,17Z)) (PMID 22576368); TG(20:1(11Z)/22:1(13Z)/20:5(5Z,8Z,11Z,14Z,17Z)) (PMID 22576368); TG(20:1(11Z)/22:1(13Z)/22:5(7Z,10Z,13Z,16Z,19Z)) (PMID 22576368); TG(20:1(11Z)/22:1(13Z)/22:6(4Z,7Z,10Z,13Z,16Z,19Z)) (PMID 22576368); TG(20:1(11Z)/22:1(13Z)/O-18:0) (PMID 22576368); TG(20:1(11Z)/24:1(15Z)/20:1(11Z)) (PMID 22576368); TG(20:1(11Z)/24:1(15Z)/20:3(5Z,8Z,11Z)) (PMID 22576368); TG(20:1(11Z)/24:1(15Z)/22:1(13Z)) (PMID 22576368); TG(20:1(11Z)/24:1(15Z)/24:1(15Z)) (PMID 22576368); TG(20:1(11Z)/24:1(15Z)/18:2(9Z,12Z)) (PMID 22576368); TG(20:1(11Z)/24:1(15Z)/18:3(6Z,9Z,12Z)) (PMID 22576368); TG(20:1(11Z)/24:1(15Z)/20:2n6) (PMID 22576368); TG(20:1(11Z)/24:1(15Z)/20:3n6) (PMID 22576368); TG(20:1(11Z)/24:1(15Z)/20:4(5Z,8Z,11Z,14Z)) (PMID 22576368); TG(20:1(11Z)/24:1(15Z)/22:2(13Z,16Z)) (PMID 22576368); TG(20:1(11Z)/24:1(15Z)/22:4(7Z,10Z,13Z,16Z)) (PMID 22576368); TG(20:1(11Z)/24:1(15Z)/22:5(4Z,7Z,10Z,13Z,16Z)) (PMID 22576368); TG(20:1(11Z)/24:1(15Z)/18:3(9Z,12Z,15Z)) (PMID 22576368); TG(20:1(11Z)/24:1(15Z)/18:4(6Z,9Z,12Z,15Z)) (PMID 22576368); TG(20:1(11Z)/24:1(15Z)/20:4(8Z,11Z,14Z,17Z)) (PMID 22576368); TG(20:1(11Z)/24:1(15Z)/20:5(5Z,8Z,11Z,14Z,17Z)) (PMID 22576368); TG(20:1(11Z)/24:1(15Z)/22:5(7Z,10Z,13Z,16Z,19Z)) (PMID 22576368); TG(20:1(11Z)/24:1(15Z)/22:6(4Z,7Z,10Z,13Z,16Z,19Z)) (PMID 22576368); TG(20:1(11Z)/24:1(15Z)/O-18:0) (PMID 22576368)